A KEGG organism pathway
Organism: Anaplasma phagocytophilum JM (Prokaryotes > Bacteria > Alphaproteobacteria > Anaplasma)
Genes are placed on KEGG's reference pathway by orthology. The organism may not use every step.

[Genes]
  WSQ_03600: polyribonucleotide nucleotidyltransferase [K00962; EC 2.7.7.8]
  WSQ_05675: poly(A) polymerase [K00970; EC 2.7.7.19]
  eno (WSQ_03295): enolase 1/2/3 [K01689; EC 4.2.1.11]
  rho (WSQ_00305): transcription termination factor Rho [K03628]
  rho (WSQ_04945): transcription termination factor Rho [K03628]
  dnaK (WSQ_01655): molecular chaperone DnaK [K04043]
  WSQ_01150: chaperonin GroEL [K04077; EC 5.6.1.7]
  WSQ_01650: ribonuclease E [K08300; EC 3.1.26.12]
  WSQ_04790: ribonuclease J [K12574; EC 3.1.-.-]

Name of this pathway: RNA degradation - Anaplasma phagocytophilum JM
KEGG pathway apha03018
Class: Genetic Information Processing > Folding, sorting and degradation
